Caffeine metabolism in an organism or community that the file does not name
Subsystem of S65_minglc_871_04-11-2021 (andreas-wagner-uzh/community-assembly-2022), a genome-scale metabolic model of an organism or community that the file does not name. It holds 7 reactions.
The model file names no subsystems; reactions are grouped by the subsystem or pathway that their identifiers have in BiGG, VMH, KEGG or MetaCyc, so a group may be only a fragment of its pathway.

1. rxn07760 (R07970)
   NADPH + O2 + H+ + 1-Methylxanthine -> H2O + NADP + Formaldehyde + xan  (cytosol)

2. S-adenosyl-L-methionine:xanthosine N7-methyltransferase (R07917)
   S-Adenosyl-L-methionine + H+ + xtsn -> S-Adenosyl-homocysteine + 7-Methylxanthosine  (cytosol)

3. rxn07764 (R07974)
   NADPH + O2 + H+ + Theophylline -> H2O + NADP + Formaldehyde + 3-Methylxanthine  (cytosol)

4. S-adenosyl-L-methionine:3,7-dimethylxanthine N1-methyltransferase (R07920)
   S-Adenosyl-L-methionine + Theobromine -> S-Adenosyl-homocysteine + Caffeine  (cytosol)

5. rxn07751 (R07961)
   NADH + O2 + H+ + Theobromine -> H2O + NAD + Formaldehyde + 7-Methylxanthine  (cytosol)

6. S-adenosyl-L-methionine:7-methylxanthine N3-methyltransferase (R07919)
   S-Adenosyl-L-methionine + 7-Methylxanthine -> S-Adenosyl-homocysteine + Theobromine  (cytosol)

7. rxn07752 (R07962)
   NADPH + O2 + H+ + Theobromine -> H2O + NADP + Formaldehyde + 7-Methylxanthine  (cytosol)